Triacylglycerol Metabolism TG(12:0/18:0/24:0) (SMP0006975, PW007833)

Organism: Saccharomyces cerevisiae
Category: Metabolite Pathway / Metabolic

Summary:
A triglyceride (TG, triacylglycerol, TAG, or triacylglyceride) is an ester derived from glycerol and three fatty acids. The biosynthesis of triacylglycerol is localized to the endoplasmic reticulum membrane and starts with glycerol 3-phosphate reacting with acyl-CoA through a glycerol-3-phosphate O-acyltransferase resulting in the release of lysophosphatidic acid (LPA). This, in turn, reacts with an acyl-CoA through a lipase complex resulting in the release of CoA and phosphatidic acid. Phosphatidic acid reacts with water through a phosphatidic acid phosphohydrolase 1 resulting in the release of a phosphate and a diacylglycerol. This reaction can be reversed through a CTP-dependent diacylglycerol kinase. The diacylglycerol reacts in the endoplasmic reticulum with an acyl-CoA through a diacylglycerol O-acyltransferase resulting in the release of coenzyme A and a triacylglycerol. Triacylglycerol metabolism begins with a reaction with water through lipase resulting in the release of a fatty acid, hydrogen ion, and a diacylglycerol. Diacylglycerol then reacts with a lipase 3 resulting in the release of a fatty acid and a monoacylglycerol. Monoacylglycerol reacts with monoglyceride lipase resulting in the release of a fatty acid in glycerol.

Reactions:
1. long-chain fatty acyl-CoA + Glycerol 3-phosphate => Coenzyme A + LPA(12:0/0:0); catalyst: glycerol-3-phosphate O-acyltransferase / dihydroxyacetone phosphate acyltransferase (GPT2); EC 2.3.1.15,2.3.1.42
2. long-chain fatty acyl-CoA + LPA(12:0/0:0) => Coenzyme A + PA(12:0/18:0); catalyst: oleoyl-CoA: lysophosphatidate acyltransferase (LOA1, ALE1, TGL4, SLC1, TGL5); EC 2.3.1.23,2.3.1.51
3. PA(12:0/18:0) + Water => DG(12:0/24:0/0:0) + Phosphate; catalyst: Phosphatidic acid phosphohydrolase 1 (PAH1); EC 3.1.3.4
4. DG(12:0/24:0/0:0) + long-chain fatty acyl-CoA => Coenzyme A + TG(12:0/18:0/24:0); catalyst: Diacylglycerol O-acyltransferase 1 (DGA1); EC 2.3.1.20,2.3.1.22
5. Water + TG(12:0/18:0/24:0) => DG(12:0/24:0/0:0) + Hydrogen Ion + Fatty Acid; catalyst: triacylglycerol lipase complex (TGL3, TGL4, TGL5, TGL1, TGL2); EC 3.1.1.13
6. DG(12:0/24:0/0:0) + Water => Palmitic acid + Hydrogen Ion + MG(18:0/0:0/0:0); catalyst: Lipase 3 (TGL3); EC 3.1.1.3
7. Water + MG(18:0/0:0/0:0) => Glycerol + Palmitic acid + Hydrogen Ion; catalyst: Monoglyceride lipase (YJU3); EC 3.1.1.23
8. DG(12:0/24:0/0:0) + MG(18:0/0:0/0:0) => TG(12:0/18:0/24:0)
9. DG(12:0/24:0/0:0) + Cytidine triphosphate => PA(12:0/18:0) + CDP + Hydrogen Ion; catalyst: CTP-dependent diacylglycerol kinase 1 (DGK1); EC 2.7.1.174
10. long-chain fatty acyl-CoA + Glycerol 3-phosphate => Coenzyme A + LPA(12:0/0:0); catalyst: Glycerol-3-phosphate O-acyltransferase (GPT2, SCT1); EC 2.3.1.15,2.3.1.42

Proteins:
Lipase 3 (TGL3, P40308); Lipase 2 (TGL2, P54857); Lipase 5 (TGL5, Q12043); Lipase 4 (TGL4, P36165); Diacylglycerol O-acyltransferase 1 (DGA1, Q08650); Sterol esterase TGL1 (TGL1, P34163); Monoglyceride lipase (YJU3, P28321); Glycerol-3-phosphate O-acyltransferase 2 (GPT2, P36148); Glycerol-3-phosphate O-acyltransferase 1 (SCT1, P32784); acyl-CoA:lyso-phospholipid acyltransferase (ALE1, Q08548); Probable 1-acyl-sn-glycerol-3-phosphate acyltransferase (SLC1, P33333); Lysophosphatidic acid:oleoyl-CoA acyltransferase 1 (LOA1, Q06508); glycerol-3-phosphate O-acyltransferase / dihydroxyacetone phosphate acyltransferase (GPT2, P36148); CTP-dependent diacylglycerol kinase 1 (DGK1, Q12382); Phosphatidic acid phosphohydrolase 1 (PAH1, P32567)

Metabolites:
CDP; Coenzyme A; Cytidine triphosphate; DG(12:0/24:0/0:0); Fatty Acid; Glycerol; Glycerol 3-phosphate; Hydrogen Ion; LPA(12:0/0:0); MG(18:0/0:0/0:0); PA(12:0/18:0); Palmitic acid; Phosphate; TG(12:0/18:0/24:0); Water; long-chain fatty acyl-CoA

References:
PMID 10515935, PMID 16916618, PMID 16267052, PMID 11544256, PMID 8196765, PMID 24374639, PMID 7608137, PMID 1332308, PMID 9169874, PMID 8972579, PMID 8203164, PMID 8408076, PMID 9169867, PMID 9200815